Model Exported from COBRA Toolbox (Aruldoss-Immanuel/Community_model): Lysine biosynthesis
Organism: Lactiplantibacillus plantarum WCFS1
19 reactions and 18 genes.

1. acetyl-diaminopimelate deacetylase, EC 3.5.1.47
   H2O + H+ + N6-Acetyl-LL-2,6-diaminoheptanedioate -> Acetate + LL-2,6-Diaminoheptanedioate  (cytoplasm)
   Genes: lp_2263

2. diaminopimelate epimerase, EC 5.1.1.7
   LL-2,6-Diaminoheptanedioate <-> meso-2,6-Diaminoheptanedioate  (cytoplasm)
   Genes: lp_2185

3. diaminopimelate decarboxylase, EC 4.1.1.20
   H+ + meso-2,6-Diaminoheptanedioate -> CO2 + L-Lysine  (cytoplasm)
   Genes: lp_1713

4. UDP-N-acetylmuramoyl-L-alanyl-D-glutamyl-meso-2,6-diaminopimelate synthetase, EC 6.3.2.13
   ATP + meso-2,6-Diaminoheptanedioate + UDP-N-acetylmuramoyl-L-alanyl-D-glutamate -> ADP + H+ + Phosphate + UDP-N-acetylmuramoyl-L-alanyl-D-gamma-glutamyl-meso-2,6-diaminopimelate  (cytoplasm)
   Genes: lp_0977

5. N6 Acetyl LL 2 6 diaminoheptanedioate amidohydrolase, EC 3.5.1.47
   H2O + N6-Acetyl-LL-2,6-diaminoheptanedioate <-> Acetate + LL-2,6-Diaminoheptanedioate  (cytoplasm)
   Genes: lp_2263

6. acetyldiaminopimelate transaminase, EC 1.7.1.7
   H+ + 2-Oxoglutarate + N6-Acetyl-LL-2,6-diaminoheptanedioate <-> L-Glutamate + N-Acetyl-L-2-amino-6-oxopimelate  (cytoplasm)

7. apolipoprotein N-acyl transferase, EC 2.3.1.89
   H2O + Acetyl-CoA + 2,3,4,5-Tetrahydrodipicolinate <-> Coenzyme A + N-Acetyl-L-2-amino-6-oxopimelate  (cytoplasm)
   Genes: lp_2264

8. succinyldiaminopimelate transaminase, EC 2.6.1.17
   2-Oxoglutarate + N-Succinyl-LL-2,6-diaminoheptanedioate <-> L-Glutamate + N-Succinyl-2-L-amino-6-oxoheptanedioate  (cytoplasm)
   Genes: lp_0339

9. E N-acetyl-L,L-diaminopimelate aminotransferase, EC 2.6.1.-
   2-Oxoglutarate + N6-Acetyl-LL-2,6-diaminoheptanedioate <-> L-Glutamate + N-Acetyl-L-2-amino-6-oxopimelate  (cytoplasm)
   Genes: lp_1280

10. Acetyl CoA L 2 3 4 5 tetrahydrodipicolinate N2 acetyltransferase, EC 2.3.1.89
   H2O + Acetyl-CoA + 2,3,4,5-Tetrahydrodipicolinate <-> Coenzyme A + N-Acetyl-L-2-amino-6-oxopimelate  (cytoplasm)
   Genes: lp_2264

11. aspartate kinase, EC 2.7.2.4
   ATP + L-Aspartate <-> ADP + 4-Phospho-L-aspartate  (cytoplasm)
   Genes: lp_0979 or lp_2308

12. aspartate-semialdehyde dehydrogenase, EC 1.2.1.11
   Phosphate + Nicotinamide adenine dinucleotide phosphate + L-Aspartate 4-semialdehyde <-> H+ + Nicotinamide adenine dinucleotide phosphate - reduced + 4-Phospho-L-aspartate  (cytoplasm)
   Genes: lp_2570 or lp_1346

13. succinyl-diaminopimelate desuccinylase, EC 3.5.1.18
   H2O + N-Succinyl-LL-2,6-diaminoheptanedioate -> LL-2,6-Diaminoheptanedioate + Succinate  (cytoplasm)
   Genes: lp_2855 or lp_1923

14. 2,3,4,5-Tetrahydrodipicolinate:NAD+ oxidoreductase, EC 1.17.1.8
   H+ + Nicotinamide adenine dinucleotide - reduced + 2,3-Dihydrodipicolinate <-> Nicotinamide adenine dinucleotide + 2,3,4,5-Tetrahydrodipicolinate  (cytoplasm)
   Genes: lp_1874

15. tetrahydropicolinate succinylase, EC 2.3.1.117
   H2O + 2,3,4,5-Tetrahydrodipicolinate + Succinyl-CoA -> Coenzyme A + N-Succinyl-2-L-amino-6-oxoheptanedioate  (cytoplasm)
   Genes: lp_2264

16. dihydrodipicolinate reductase (NADPH), EC 1.3.1.26
   H+ + Nicotinamide adenine dinucleotide phosphate - reduced + 2,3-Dihydrodipicolinate -> Nicotinamide adenine dinucleotide phosphate + 2,3,4,5-Tetrahydrodipicolinate  (cytoplasm)
   Genes: lp_1874

17. dihydrodipicolinate synthase, EC 4.2.1.52
   Pyruvate + L-Aspartate 4-semialdehyde -> 2 H2O + H+ + 2,3-Dihydrodipicolinate  (cytoplasm)
   Genes: lp_2123 or lp_2685

18. homoserine dehydrogenase (NADPH), EC 1.1.1.3
   Nicotinamide adenine dinucleotide phosphate + L-Homoserine <-> H+ + Nicotinamide adenine dinucleotide phosphate - reduced + L-Aspartate 4-semialdehyde  (cytoplasm)
   Genes: lp_0571 or lp_2535

19. homoserine dehydrogenase (NADH), EC 1.1.1.3
   H+ + Nicotinamide adenine dinucleotide - reduced + L-Aspartate 4-semialdehyde <-> Nicotinamide adenine dinucleotide + L-Homoserine  (cytoplasm)
   Genes: lp_0571

Genes: lp_2263, lp_2264, lp_2570, lp_1346, lp_0979, lp_2308, lp_1713, lp_2185, lp_1874, lp_2123, lp_2685, lp_0571, lp_2535, lp_2855, lp_1923, lp_0339, lp_0977, lp_1280